bin69.mdl (vicru93/Community-scale-metabolic-modelling-in-AD): Propanoate metabolism
Organism: an organism or community that the file does not name
6 reactions and 10 genes.
The model file names no subsystems; reactions are grouped by the subsystem or pathway that their identifiers have in BiGG, VMH, KEGG or MetaCyc, so a group may be only a fragment of its pathway.

1. aldose reductase (methylglyoxal), EC 1.1.1.-
   NADPH + H+ + 2-Oxopropanal <-> NADP + Acetol  (cytosol)
   Genes: bin69.fa_assembly.RAST.CDS.1866_mRNA and bin69.fa_assembly.RAST.CDS.1866

2. Propane-1,3-diol:NAD+ 1-oxidoreductase, EC 1.1.1.202, 1.1.1.1
   NADH + H+ + Propanal <-> NAD + Optal  (cytosol)
   Genes: bin69.fa_assembly.RAST.CDS.52 and bin69.fa_assembly.RAST.CDS.52_mRNA

3. Propanoate:CoA ligase (ADP-forming), EC 6.2.1.13
   ATP + CoA + Propionate -> ADP + Phosphate + Propionyl-CoA  (cytosol)

4. propanoyl-CoA:phosphate propanoyltransferase, EC 2.3.1.8, 2.3.1.222, 2.3.1.-
   Phosphate + Propionyl-CoA <-> CoA + Propionyl phosphate  (cytosol)
   Genes: bin69.fa_assembly.RAST.CDS.1430_mRNA and bin69.fa_assembly.RAST.CDS.1430

5. propanoyl-CoA:formate C-propanoyltransferase, EC 2.3.1.54, 2.3.1.-
   Formate + Propionyl-CoA -> CoA + 2-Oxobutyrate  (cytosol)

6. 2-oxobutanoate:ferredoxin 2-oxidoreductase (CoA-propanoylating), EC 1.2.7.2, 1.2.7.1
   CoA + 2-Oxobutyrate + 2 Oxidizedferredoxin -> CO2 + H+ + Propionyl-CoA + 2 Reducedferredoxin  (cytosol)
   Genes: bin69.fa_assembly.RAST.CDS.359 and bin69.fa_assembly.RAST.CDS.1894 and bin69.fa_assembly.RAST.CDS.1894_mRNA and bin69.fa_assembly.RAST.CDS.359_mRNA

Genes: bin69.fa_assembly.RAST.CDS.1430_mRNA, bin69.fa_assembly.RAST.CDS.1430, bin69.fa_assembly.RAST.CDS.1866_mRNA, bin69.fa_assembly.RAST.CDS.1866, bin69.fa_assembly.RAST.CDS.52, bin69.fa_assembly.RAST.CDS.52_mRNA, bin69.fa_assembly.RAST.CDS.359, bin69.fa_assembly.RAST.CDS.1894, bin69.fa_assembly.RAST.CDS.1894_mRNA, bin69.fa_assembly.RAST.CDS.359_mRNA